One subsystem of Lreu_ca_gp (Lactobacillus_reuteri_MM41A_GEM), a genome-scale metabolic model of Limosilactobacillus reuteri: 9 reactions and 6 genes.
The model file names no subsystems; reactions are grouped by the subsystem or pathway that their identifiers have in BiGG, VMH, KEGG or MetaCyc, so a group may be only a fragment of its pathway.

- D-Glucose 6-phosphate + NADP+ <=> 6-phospho-D-glucono-1,5-lactone + H+ + NADPH in the cytosol. Glucose 6-phosphate dehydrogenase (EC 1.1.1.49), encoded by G_MBLCLPDI_01921.
- 6-phospho-D-glucono-1,5-lactone + H2O => 6-Phospho-D-gluconate + H+ in the cytosol. 6-phosphogluconolactonase (EC 3.1.1.31), encoded by G_MBLCLPDI_00660.
- 6-Phospho-D-gluconate + NADP+ => CO2 + NADPH + D-Ribulose 5-phosphate in the cytosol. Phosphogluconate dehydrogenase (EC 1.1.1.44), encoded by G_MBLCLPDI_01922.
- D-Ribulose 5-phosphate <=> D-Xylulose 5-phosphate in the cytosol. Ribulose 5-phosphate 3-epimerase (EC 5.1.3.1), encoded by G_MBLCLPDI_01299.
- Alpha-D-Ribose 5-phosphate + D-Xylulose 5-phosphate <=> Glyceraldehyde 3-phosphate + Sedoheptulose 7-phosphate in the cytosol. Transketolase (EC 2.2.1.1), no gene assigned.
- Glyceraldehyde 3-phosphate + Sedoheptulose 7-phosphate <=> D-Erythrose 4-phosphate + D-Fructose 6-phosphate in the cytosol. Transaldolase (EC 2.2.1.2), no gene assigned.
- D-Erythrose 4-phosphate + D-Xylulose 5-phosphate <=> D-Fructose 6-phosphate + Glyceraldehyde 3-phosphate in the cytosol. Transketolase (EC 2.2.1.1), no gene assigned.
- Alpha-D-Ribose 5-phosphate <=> D-Ribulose 5-phosphate in the cytosol. Ribose-5-phosphate isomerase (EC 5.3.1.6), encoded by G_MBLCLPDI_00325.
- D-Glucose 6-phosphate <=> Beta D glucose 6 phosphate in the cytosol. Glucose 6 phosphate isomerase (EC 5.3.1.9), encoded by G_MBLCLPDI_00462.

Subsystem: Pentose phosphate pathway